One subsystem of allOutput (diCenzo-GC/S_meliloti_pSymA_swapping), a genome-scale metabolic model of an organism or community that the file does not name: 10 reactions and 8 genes.
The model file names no subsystems; reactions are grouped by the subsystem or pathway that their identifiers have in BiGG, VMH, KEGG or MetaCyc, so a group may be only a fragment of its pathway.

1. N6-Acetyl-LL-2,6-diaminoheptanedioate amidohydrolase, EC 3.5.1.47
   H2O + N-acetyl-LL-2,6-diaminopimelate <-> Acetate + LL-2,6-Diaminopimelate  (cytosol)
   Genes: Annotated_BL225C.CDS.7327

2. N-Succinyl-LL-2,6-diaminoheptanedioate amidohydrolase, EC 3.5.1.18
   H2O + N-Succinyl-L-2,6-diaminopimelate <-> Succinate + LL-2,6-Diaminopimelate  (cytosol)
   Genes: Annotated_BL225C.CDS.7205

3. LL-2,6-Diaminoheptanedioate 2-epimerase, EC 5.1.1.7
   LL-2,6-Diaminopimelate <-> meso-2,6-Diaminopimelate  (cytosol)
   Genes: Annotated_BL225C.CDS.10146

4. meso-2,6-Diaminoheptanedioate carboxy-lyase, EC 4.1.1.20
   H+ + meso-2,6-Diaminopimelate -> CO2 + L-Lysine  (cytosol)
   Genes: Annotated_BL225C.CDS.9612

5. UDP-N-acetylmuramoyl-L-alanyl-D-glutamate:meso-2,6-, EC 6.3.2.13
   ATP + meso-2,6-Diaminopimelate + UDP-N-acetylmuramoyl-L-alanyl-D-glutamate -> H+ + Phosphate + ADP + UDP-N-acetylmuramoyl-L-alanyl-D-gamma-glutamyl-meso-2-6-diaminopimelate  (cytosol)
   Genes: Annotated_BL225C.CDS.9135

6. UDP-N-acetylmuramoyl-L-alanyl-D-glutamyl-meso-2,6-, EC 6.3.2.10, 6.3.2.15
   ATP + UDP-N-acetylmuramoyl-L-alanyl-D-gamma-glutamyl-meso-2-6-diaminopimelate + Ala-Ala -> H+ + Phosphate + ADP + UDP-N-acetylmuramoyl-L-alanyl-D-glutamyl-6-carboxy-L-lysyl-D-alanyl- D-alanine  (cytosol)
   Genes: Annotated_BL225C.CDS.9134

7. rxn03012, EC 3.5.99.-
   L-2-Amino-6-oxopimelate -> H2O + H+ + tetrahydrodipicolinate  (cytosol)
   Genes: unknown gene (can also be spontaneous)

8. 2,3,4,5-Tetrahydrodipicolinate:NADP+ oxidoreductase, EC 1.3.1.26
   NADP + tetrahydrodipicolinate <-> NADPH + H+ + Dihydrodipicolinate  (cytosol)
   Genes: Annotated_BL225C.CDS.10405

9. Succinyl-CoA:2,3,4,5-tetrahydropyridine-2,6-dicarboxylate, EC 2.3.1.117
   H2O + Succinyl-CoA + tetrahydrodipicolinate <-> CoA + N-Succinyl-L-2-amino-6-oxopimelate  (cytosol)
   Genes: Annotated_BL225C.CDS.70

10. N-Succinyl-L-2,6-diaminoheptanedioate:2-ocoglytarate, EC 2.6.1.17
   L-Glutamate + N-Succinyl-L-2-amino-6-oxopimelate -> 2-Oxoglutarate + N-Succinyl-L-2,6-diaminopimelate  (cytosol)
   Genes: unknown gene

Genes: Annotated_BL225C.CDS.10405, Annotated_BL225C.CDS.9134, Annotated_BL225C.CDS.9612, Annotated_BL225C.CDS.7327, Annotated_BL225C.CDS.7205, Annotated_BL225C.CDS.10146, Annotated_BL225C.CDS.9135, Annotated_BL225C.CDS.70

Subsystem: Lysine biosynthesis